AGORA2 Escherichia coli P0302293 7: Ubiquinone and other terpenoid-quinone biosynthesis
Organism: Escherichia coli P0302293 7
28 reactions and 17 genes.

1. oxidoreductase (2OMMBOX), EC 1.14.13.-
   2-Octaprenyl-3-methyl-6-methoxy-1,4-benzoquinone + NADPH + O2 -> H2O + NADP+ + 2-Octaprenyl-3-methyl-5-hydroxy-6-methoxy-1,4-benzoquinone  (cytosol)
   Genes: 1125643.3.656_16.peg
   MetaNetX MNXR60025

2. 3-demethylubiquinone-9 3-o-methyltransferase (DMQMT2), EC 2.1.1.64
   S-Adenosyl-L-methionine + 2-Octaprenyl-3-methyl-5-hydroxy-6-methoxy-1,4-benzoquinone <-> S-Adenosyl-L-homocysteine + Ubiquinone-8  (cytosol)
   Genes: 1125643.3.2476_11.peg or 1125643.3.2476_11.peg
   MetaNetX MNXR85363

3. S-adenosylmethione,2-demthylmenaquinone methyltransferase (menaquinone 7) (AMMQT72)
   S-Adenosyl-L-homocysteine + Menaquinol 7 + NADP+ -> 2-Demethylmenaquinone 7 + S-Adenosyl-L-methionine + NADPH  (cytosol)
   MetaNetX MNXR93929

4. 1,4-dihydroxy-2-naphthoate polyprenyltransferase (DHNAOT7), EC 2.5.1.74
   2-Demethylmenaquinone 7 + CO2 + NADH + Diphosphate -> 1,4-Dihydroxy-2-naphthoate + all-trans-Heptaprenyl diphosphate + NAD+  (cytosol)
   MetaNetX MNXR79883

5. 1,4-dihydroxy-2-naphthoate octaprenyltransferase (DHNAOT)
   1,4-Dihydroxy-2-naphthoate + all-trans-Octaprenyl diphosphate -> 2-Demethylmenaquinone 8 + CO2 + H+ + Diphosphate  (cytosol)
   Genes: 1125643.3.4285.peg

6. S-adenosylmethione:2-demthylmenaquinone methyltransferase (menaquinone 8) (AMMQT8r)
   2-Demethylmenaquinone 8 + S-Adenosyl-L-methionine <-> S-Adenosyl-L-homocysteine + H+ + Menaquinone 8  (cytosol)
   Genes: 1125643.3.4183.peg
   MetaNetX MNXR68360

7. 1,4-dihydroxy-2-naphthoate octaprenyltransferase (DHNAOT4), EC 2.5.1.74
   1,4-Dihydroxy-2-naphthoate + H+ + all-trans-Octaprenyl diphosphate -> 2-Demethylmenaquinol 8 + CO2 + Diphosphate  (cytosol)
   MetaNetX MNXR55224

8. S-adenosylmethione:2-demthylmenaquinole methyltransferase (menaquinone 8) (AMMQLT8), EC 2.1.1.163
   2-Demethylmenaquinol 8 + S-Adenosyl-L-methionine -> S-Adenosyl-L-homocysteine + H+ + Menaquinol 8  (cytosol)
   MetaNetX MNXR710

9. 3-Dimethylubiquinonol 3-methyltransferase (DMQMT), EC 2.1.1.64
   2-Octaprenyl-3-methyl-5-hydroxy-6-methoxy-1,4-benzoquinol + S-Adenosyl-L-methionine -> S-Adenosyl-L-homocysteine + H+ + Ubiquinol-8  (cytosol)
   MetaNetX MNXR1632

10. 2-octaprenyl-6-hydroxyphenol methylase (OHPHM), EC 2.1.1.222, 2.1.1.64
   2-Octaprenyl-6-hydroxyphenol + S-Adenosyl-L-methionine -> 2-Octaprenyl-6-methoxyphenol + S-Adenosyl-L-homocysteine + H+  (cytosol)
   Genes: 1125643.3.2476_11.peg or 1125643.3.2476_11.peg
   MetaNetX MNXR3953

11. 2-octaprenyl-6-methoxyphenol hydroxylase (2OMPHH), EC 1.14.13.-
   2-Octaprenyl-6-methoxyphenol + O2 -> 2-Octaprenyl-6-methoxy-1,4-benzoquinone + H2O  (cytosol)
   Genes: 1125643.3.3191.peg
   MetaNetX MNXR80794

12. 2-octaprenyl-6-methoxyphenol hydroxylase (anaerobic) (OMPHHX3), EC 1.14.13.-
   2-Octaprenyl-6-methoxyphenol + 2 ATP + 3 H2O + NAD+ -> 2-Octaprenyl-6-methoxy-1,4-benzoquinol + 2 ADP + 3 H+ + NADH + 2 phosphate  (cytosol)

13. 2-Octaprenyl-6-methoxy-benzoquinol methylase (OMBZLM), EC 2.1.1.201
   2-Octaprenyl-6-methoxy-1,4-benzoquinol + S-Adenosyl-L-methionine -> 2-Octaprenyl-3-methyl-6-methoxy- 1,4-benzoquinol + S-Adenosyl-L-homocysteine + H+  (cytosol)
   MetaNetX MNXR69584

14. 2-Octaprenyl-3-methyl-6-methoxy-1,4-benzoquinol hydroxylase (anaerobic) (OMMBLHX3), EC 1.14.13.-
   2-Octaprenyl-3-methyl-6-methoxy- 1,4-benzoquinol + 2 ATP + 3 H2O + NAD+ -> 2-Octaprenyl-3-methyl-5-hydroxy-6-methoxy-1,4-benzoquinol + 2 ADP + 3 H+ + NADH + 2 phosphate  (cytosol)
   MetaNetX MNXR69587

15. Chorismate pyruvate lyase (CHRPL), EC 4.1.3.40
   chorismate -> 4-hydroxybenzoate + Pyruvate  (cytosol)
   Genes: 1125643.3.4404_1.peg
   MetaNetX MNXR1161

16. Hydroxybenzoate octaprenyltransferase (HBZOPT), EC 2.5.1.39
   4-hydroxybenzoate + all-trans-Octaprenyl diphosphate -> 3-Octaprenyl-4-hydroxybenzoate + Diphosphate  (cytosol)
   Genes: 1125643.3.4405_4.peg
   MetaNetX MNXR55621

17. Octaprenyl-hydroxybenzoate decarboxylase (OPHBDC), EC 4.1.1.-
   3-Octaprenyl-4-hydroxybenzoate + H+ -> 2-Octaprenylphenol + CO2  (cytosol)
   Genes: 1125643.3.4191_6.peg
   MetaNetX MNXR3978

18. R04987 (NOPHMO), EC 1.14.13.-
   2-Octaprenylphenol + H+ + NADPH + O2 -> 2-Octaprenyl-6-hydroxyphenol + H2O + NADP+  (cytosol)
   Genes: 1125643.3.3190.peg
   MetaNetX MNXR15867

19. 2-Octaprenylphenol hydroxylase (anaerobic) (OPHHX3)
   2-Octaprenylphenol + 2 ATP + 3 H2O + NAD+ -> 2-Octaprenyl-6-hydroxyphenol + 2 ADP + 3 H+ + NADH + 2 phosphate  (cytosol)
   MetaNetX MNXR3981

20. 2 succinyl 6 hydroxy 2 4 cyclohexadiene 1 carboxylate synthase (2S6HCC), EC 4.2.99.20, 2.2.1.9
   2-Oxoglutarate + H+ + Isochorismate <-> 2-Succinyl-6-hydroxy-2,4-cyclohexadiene-1-carboxylate + CO2 + Pyruvate  (cytosol)
   MetaNetX MNXR27537

21. O-succinylbenzoate-CoA synthase (SUCBZS), EC 4.2.1.-
   2-Succinyl-6-hydroxy-2,4-cyclohexadiene-1-carboxylate -> H2O + o-Succinylbenzoate  (cytosol)
   Genes: 1125643.3.2504.peg
   MetaNetX MNXR4945

22. o-succinylbenzoate-CoA ligase (SUCBZL), EC 6.2.1.26
   ATP + CoA + o-Succinylbenzoate -> AMP + Diphosphate + O-Succinylbenzoyl-CoA  (cytosol)
   Genes: 1125643.3.2503.peg
   MetaNetX MNXR4944

23. 1,4-dihydroxy-2-naphthoyl-CoA synthase (DHNAS)
   H+ + O-Succinylbenzoyl-CoA -> 1,4-Dihydroxy-2-naphthoyl-CoA + H2O  (cytosol)
   Genes: ECP03022937_RS12865

24. 1,4-dihydroxy-2-naphthoyl-CoA hydrolase (NCOAH)
   1,4-Dihydroxy-2-naphthoyl-CoA + H2O -> CoA + 1,4-Dihydroxy-2-naphthoate + H+  (cytosol)
   Genes: 1125643.3.1799.peg

25. naphthoate synthase (NPHS), EC 4.1.3.36
   O-Succinylbenzoyl-CoA -> CoA + 1,4-Dihydroxy-2-naphthoate  (cytosol)
   Genes: 1125643.3.2505.peg
   MetaNetX MNXR3857

26. isochorismate synthase (ICHORS), EC 5.4.99.6
   chorismate <-> Isochorismate  (cytosol)
   Genes: 1125643.3.2508.peg
   MetaNetX MNXR3070

27. 2-succinyl-5-enolpyruvyl-6-hydroxy-3-cyclohexene-1-carboxylic-acid synthase (SEPHCHS), EC 2.2.1.9
   2-Oxoglutarate + H+ + Isochorismate -> 2-Succinyl-5-enolpyruvyl-6-hydroxy-3-cyclohexene-1-carboxylate + CO2  (cytosol)
   Genes: 1125643.3.2507.peg
   MetaNetX MNXR57284

28. 2-succinyl-6-hydroxy-2,4-cyclohexadiene-1-carboxylate synthase (SHCHCS3), EC 4.2.99.20
   2-Succinyl-5-enolpyruvyl-6-hydroxy-3-cyclohexene-1-carboxylate -> 2-Succinyl-6-hydroxy-2,4-cyclohexadiene-1-carboxylate + Pyruvate  (cytosol)
   Genes: 1125643.3.2506.peg
   MetaNetX MNXR57288

Genes: 1125643.3.656_16.peg, 1125643.3.3191.peg, 1125643.3.4183.peg, 1125643.3.4404_1.peg, 1125643.3.4285.peg, ECP03022937_RS12865, 1125643.3.2476_11.peg, 1125643.3.4405_4.peg, 1125643.3.2508.peg, 1125643.3.1799.peg, 1125643.3.3190.peg, 1125643.3.2505.peg, 1125643.3.4191_6.peg, 1125643.3.2507.peg, 1125643.3.2506.peg, 1125643.3.2503.peg, 1125643.3.2504.peg